One subsystem of 420404.10 (emmamglass/ProbioticsAndWomensHealth), a genome-scale metabolic model of Epilithonimonas hominis: 44 reactions.
The model file names no subsystems; reactions are grouped by the subsystem or pathway that their identifiers have in BiGG, VMH, KEGG or MetaCyc, so a group may be only a fragment of its pathway.

1. deoxycytidine transport via diffusion (extracellular to periplasm)
   Deoxycytidine [extracellular] <-> Deoxycytidine [cytosol]

2. cobalt (Co+2) transport via diffusion (extracellular to periplasm)
   Co2+ [extracellular] <-> Co2+ [cytosol]

3. JM_Cre_733
   H+ [extracellular] + Citrate [extracellular] + Oxaloacetate [extracellular] <-> Oxaloacetate [cytosol] + H+ [cytosol] + Citrate [cytosol]

4. calcium (Ca+2) transport via diffusion (extracellular to periplasm)
   Ca2+ [extracellular] <-> Ca2+ [cytosol]

5. Trans-Rxnavi-26433.Ce.Brachyexp.2-Deoxyribose_2-Deoxyribose
   Thyminose [extracellular] <-> Thyminose [cytosol]

6. TRANS-RXN-227.cm
   Citrulline [extracellular] <-> Citrulline [cytosol]

7. Sulfite Reductase (methylmenaquinone)
   Sulfite [extracellular] + 3 methymenaquinol 7 [extracellular] <-> 3 methylmenaquinone 7 [cytosol] + 3 H2O [cytosol] + H2S [cytosol]

8. Tetrathionate Reductase
   Tetrathionate [extracellular] + methymenaquinol 7 [extracellular] <-> 2 H2S2O3 [cytosol] + methylmenaquinone 7 [cytosol]

9. Light_rxn_2
   3 ADP [cytosol] + 3 Phosphate [extracellular] + 14 H+ [extracellular] <-> 3 H2O [cytosol] + 3 ATP [cytosol] + 11 H+ [cytosol]

10. magnesium transport in/out via permease (no H+), EC 1.A.35.-.-
   Mg [extracellular] <-> Mg [cytosol]

11. Glucose-1-phosphate transport via phosphate antiport
   Glucose-1-phosphate [extracellular] + 2 Phosphate [extracellular] <-> 2 Phosphate [cytosol] + Glucose-1-phosphate [cytosol]

12. D-Glucose 1-phosphate transport via proton symport
   H+ [extracellular] + Glucose-1-phosphate [extracellular] <-> H+ [cytosol] + Glucose-1-phosphate [cytosol]

13. Cotransport of L-methionine and H+
   2 L-Methionine [extracellular] + 2 H+ [extracellular] <-> 2 L-Methionine [cytosol] + 2 H+ [cytosol]

14. manganese transport in via permease (no H+)
   Mn2+ [extracellular] <-> Mn2+ [cytosol]

15. Light_rxn_1
   2 NADPH [cytosol] + O2 [cytosol] + 14 H+ [cytosol] -> 2 H2O [extracellular] + 2 NADP [cytosol] + 12 H+ [extracellular]

16. Trans-Rxnavi-26458.Ce.Brachyexp.Deoxyadenosine_Deoxyadenosine
   Deoxyadenosine [extracellular] <-> Deoxyadenosine [cytosol]

17. Thiamine transport via diffusion (extracellular to periplasm)
   Thiamin [extracellular] <-> Thiamin [cytosol]

18. Nonpolar-Amino-Acid-Transporting Atpase, EC 3.6.3.22
   L-Valine [extracellular] + H2O [extracellular] + ATP [cytosol] -> ADP [cytosol] + Phosphate [cytosol] + H+ [cytosol] + L-Valine [cytosol]

19. Chloride/Proton Antiport
   2 Cl- [extracellular] + H+ [extracellular] <-> H+ [cytosol] + 2 Cl- [cytosol]

20. sulfate transport exchange via proton symport
   H+ [extracellular] + Sulfite [extracellular] <-> H+ [cytosol] + Sulfite [cytosol]

21. rxn43341_c, EC 7.2.4.2
   Oxaloacetate [extracellular] + H+ [extracellular] + 2 Na+ [extracellular] <-> CO2 [cytosol] + Pyruvate [cytosol] + 2 Na+ [cytosol]

22. Cotransport of L-leucine and H+
   2 H+ [extracellular] + 2 L-Leucine [extracellular] <-> 2 H+ [cytosol] + 2 L-Leucine [cytosol]

23. Pantothenate transport via diffusion (extracellular to periplasm)
   PAN [extracellular] <-> PAN [cytosol]

24. TRANS-RXN0-240.cp
   BIOT [extracellular] <-> BIOT [cytosol]

25. Vitamin B6 Transport (Plasma Membrane)
   Pyridoxol [extracellular] <-> Pyridoxol [cytosol]

26. Riboflavin permease
   Riboflavin [extracellular] <-> Riboflavin [cytosol]

27. Cotransport of L-phenylalanine and H+
   2 L-Phenylalanine [extracellular] + 2 H+ [extracellular] <-> 2 L-Phenylalanine [cytosol] + 2 H+ [cytosol]

28. L-proline transport via diffusion (extracellular to periplasm)
   L-Proline [extracellular] <-> L-Proline [cytosol]

29. Fructose transport via PEP:Pyr PTS (f6p generating) (periplasm)
   Phosphoenolpyruvate [cytosol] + D-Fructose [extracellular] -> Pyruvate [cytosol] + D-fructose-6-phosphate [cytosol]

30. tryptophan uptake
   L-Tryptophan [extracellular] <-> L-Tryptophan [cytosol]

31. EX_tyr_L_e
   L-Tyrosine [extracellular] <-> L-Tyrosine [cytosol]

32. Folate Transport (Plasma Membrane)
   Folate [extracellular] <-> Folate [cytosol]

33. Trans-Rxnbwi-115362.Ce.Maizeexp.Asn_Asn
   L-Asparagine [extracellular] <-> L-Asparagine [cytosol]

34. Cotransport of L-serine and H+
   2 L-Serine [extracellular] + 2 H+ [extracellular] <-> 2 L-Serine [cytosol] + 2 H+ [cytosol]

35. Cotransport of L-cysteine and H+
   2 H+ [extracellular] + 2 L-Cysteine [extracellular] <-> 2 H+ [cytosol] + 2 L-Cysteine [cytosol]

36. glucose 1-dehydrogenase (NADP) extracellular
   NADP [cytosol] + D-Glucose [extracellular] <-> NADPH [cytosol] + H+ [cytosol] + Gluconolactone [cytosol]

37. sodium independent glutamine/arginine exchange
   L-Arginine [extracellular] + L-Glutamine [extracellular] <-> L-Arginine [cytosol] + L-Glutamine [cytosol]

38. Cotransport of L-histidine and H+
   2 H+ [extracellular] + 2 L-Histidine [extracellular] <-> 2 H+ [cytosol] + 2 L-Histidine [cytosol]

39. aspartate-glutamate peroxisomal shuttle
   L-Glutamate [extracellular] + L-Aspartate [extracellular] <-> L-Glutamate [cytosol] + L-Aspartate [cytosol]

40. Cotransport of L-glycine and H+
   2 Glycine [extracellular] + 2 H+ [extracellular] <-> 2 Glycine [cytosol] + 2 H+ [cytosol]

41. L-lysine transport via diffusion (extracellular to periplasm)
   L-Lysine [extracellular] <-> L-Lysine [cytosol]

42. Cotransport of L-alanine and H+
   2 L-Alanine [extracellular] + 2 H+ [extracellular] <-> 2 L-Alanine [cytosol] + 2 H+ [cytosol]

43. Atp Phosphohydrolase (Polar-Amino-Acid-Importing), EC 3.6.3.21
   L-Threonine [extracellular] + H2O [extracellular] + ATP [cytosol] -> ADP [cytosol] + Phosphate [cytosol] + H+ [cytosol] + L-Threonine [cytosol]

44. Nonpolar-Amino-Acid-Transporting Atpase, EC 3.6.3.22
   L-Isoleucine [extracellular] + H2O [extracellular] + ATP [cytosol] -> ADP [cytosol] + Phosphate [cytosol] + H+ [cytosol] + L-Isoleucine [cytosol]

Subsystem: Transport